1298595.6 (emmamglass/ProbioticsAndWomensHealth): Tryptophan metabolism
Organism: Veillonella rogosae JCM 15642
5 reactions and 7 genes.
The model file names no subsystems; reactions are grouped by the subsystem or pathway that their identifiers have in BiGG, VMH, KEGG or MetaCyc, so a group may be only a fragment of its pathway.
The model names genes by KEGG entries, such as vdn:NCTC11831_01493. These are probably homologs, not this organism's own genes.

1. 5-Hydroxyindoleacetaldehyde:NAD+ oxidoreductase, EC 1.2.1.3
   5-Hydroxyindoleacetaldehyde + H2O + NAD <-> 5-Hydroxyindoleacetate + NADH + 2 H+  (cytosol)
   Genes: vdn:NCTC11831_01493

2. Indole-3-acetaldehyde:NAD+ oxidoreductase, EC 1.2.1.3
   Indoleacetaldehyde + H2O + NAD <-> Indoleacetate + NADH + 2 H+  (cytosol)
   Genes: vdn:NCTC11831_01493

3. Indole Acetamide Hydrolase, EC 3.5.1.4
   Indole-3-acetamide + H2O -> NH3 + Indoleacetate  (cytosol)
   Genes: lagg:B0E33_10030 or vei:Veis_0353 or paeq:R50912_07745 or anp:FK178_01800

4. 2-Aminomuconate Aminohydrolase, EC 3.5.99.5
   o-Aminomuconate + H2O -> 4-Oxalocrotonate + NH3  (cytosol)
   Genes: wma:WM2015_1462

5. Acetyl-CoA:aralkylamine N-acetyltransferase, EC 2.3.1.87
   Serotonin + Acetyl-CoA -> N-Acetylserotonin + CoA + H+  (cytosol)
   Genes: dto:TOL2_C19160